Reactions with no subsystem in an organism or community that the file does not name
Subsystem of target_model_Cluster19_t1pks (kaist-sbml/gem), a genome-scale metabolic model of an organism or community that the file does not name. It holds 21 reactions and 70 genes.

- Methoxymalonyl-[acp] + 12 Malonyl-CoA + 13 NADPH + 13 H+ + (S)-Methylmalonyl-CoA → 6 H2O + Cluster03_t1pks + 13 NADP+ + 14 CoA + 14 Bicarbonate in the cytoplasm. Cluster03_t1pks, encoded by SAP1_RS02590 and SAP1_RS02680 and SAP1_RS02595 and SAP1_RS02610 and SAP1_RS02555 and SAP1_RS02600 and SAP1_RS02615 and SAP1_RS02605.
- Cluster03_t1pks [cytoplasm] → Cluster03_t1pks [extracellular]. Transport_Cluster03_t1pks, no gene assigned.
- Cluster03_t1pks + Cluster03 t1pks e → in the extracellular. Ex_Cluster03_t1pks, no gene assigned.
- L-Lysine + L-Glutamine + H+ + 2 ATP + NADPH → 2 H2O + 2 Diphosphate + Cluster04_nrps + NADP+ + 2 AMP in the cytoplasm. Cluster04_nrps, encoded by SAP1_RS03525 and SAP1_RS03490 and SAP1_RS03550 and SAP1_RS03535.
- Cluster04_nrps [cytoplasm] → Cluster04_nrps [extracellular]. Transport_Cluster04_nrps, no gene assigned.
- Cluster04_nrps + Cluster04 nrps e → in the extracellular. Ex_Cluster04_nrps, no gene assigned.
- L-Leucine + 2 L-Alanine + Malonyl-CoA + L-Glutamate + L-Cysteine + 5 ATP → Bicarbonate + 5 H2O + Cluster05_otherks_nrps_t1pks + 5 Diphosphate + CoA + 5 AMP in the cytoplasm. Cluster05_otherks_nrps_t1pks, encoded by SAP1_RS04795 and SAP1_RS04850 and SAP1_RS04695 and SAP1_RS04860 and SAP1_RS04765 and SAP1_RS04760 and SAP1_RS04705 and SAP1_RS04720 and SAP1_RS04700 and SAP1_RS04725 and SAP1_RS04825 and SAP1_RS04685 and SAP1_RS04800 and SAP1_RS04680 and SAP1_RS04805 and SAP1_RS04920 and SAP1_RS04620 and SAP1_RS04780 and SAP1_RS04790 and SAP1_RS04655 and SAP1_RS04775 and SAP1_RS04715 and SAP1_RS04710 and SAP1_RS04830.
- Cluster05_otherks_nrps_t1pks [cytoplasm] → Cluster05_otherks_nrps_t1pks [extracellular]. Transport_Cluster05_otherks_nrps_t1pks, no gene assigned.
- Cluster05_otherks_nrps_t1pks + Cluster05 otherks nrps t1pks e → in the extracellular. Ex_Cluster05_otherks_nrps_t1pks, no gene assigned.
- 7 Malonyl-CoA + 10 H+ + 10 NADPH + 5 (S)-Methylmalonyl-CoA → 5 H2O + 12 Bicarbonate + 10 NADP+ + Cluster06_t1pks + 12 CoA in the cytoplasm. Cluster06_t1pks, encoded by SAP1_RS05235 and SAP1_RS05230 and SAP1_RS05205 and SAP1_RS05250 and SAP1_RS05195 and SAP1_RS05240 and SAP1_RS05215 and SAP1_RS05210 and SAP1_RS05285.
- Cluster06_t1pks [cytoplasm] → Cluster06_t1pks [extracellular]. Transport_Cluster06_t1pks, no gene assigned.
- Cluster06_t1pks + Cluster06 t1pks e → in the extracellular. Ex_Cluster06_t1pks, no gene assigned.
- 3 H+ + 3 NADPH + 2 (S)-Methylmalonyl-CoA → Cluster09_nrps_t1pks + 2 Bicarbonate + 3 NADP+ + 2 CoA + 2 H2O in the cytoplasm. Cluster09_nrps_t1pks, encoded by SAP1_RS08255 and SAP1_RS08260 and SAP1_RS08265 and SAP1_RS08250.
- Cluster09_nrps_t1pks [cytoplasm] → Cluster09_nrps_t1pks [extracellular]. Transport_Cluster09_nrps_t1pks, no gene assigned.
- Cluster09_nrps_t1pks + Cluster09 nrps t1pks e → in the extracellular. Ex_Cluster09_nrps_t1pks, no gene assigned.
- Malonyl-CoA + H+ + NADPH + 2 (S)-Methylmalonyl-CoA → H2O + 3 Bicarbonate + 3 CoA + Cluster16_t1pks_otherks_t2pks + NADP+ in the cytoplasm. Cluster16_t1pks_otherks_t2pks, encoded by SAP1_RS12435 and SAP1_RS12440 and SAP1_RS12450 and SAP1_RS12430 and SAP1_RS12420 and SAP1_RS12330 and SAP1_RS12410 and SAP1_RS12505 and SAP1_RS12485 and SAP1_RS12360 and SAP1_RS12445.
- Cluster16_t1pks_otherks_t2pks [cytoplasm] → Cluster16_t1pks_otherks_t2pks [extracellular]. Transport_Cluster16_t1pks_otherks_t2pks, no gene assigned.
- Cluster16_t1pks_otherks_t2pks + Cluster16 t1pks otherks t2pks e → in the extracellular. Ex_Cluster16_t1pks_otherks_t2pks, no gene assigned.
- 14 H+ + 8 Malonyl-CoA + 14 NADPH + Methoxymalonyl-[acp] + 8 (S)-Methylmalonyl-CoA → 17 Bicarbonate + Cluster19_t1pks + 14 NADP+ + 17 CoA + 6 H2O in the cytoplasm. Cluster19_t1pks, encoded by SAP1_RS15140 and SAP1_RS15075 and SAP1_RS15065 and SAP1_RS15105 and SAP1_RS15100 and SAP1_RS15080 and SAP1_RS15110 and SAP1_RS15090 and SAP1_RS15095 and SAP1_RS15130.
- Cluster19_t1pks [cytoplasm] → Cluster19_t1pks [extracellular]. Transport_Cluster19_t1pks, no gene assigned.
- Cluster19_t1pks + Cluster19 t1pks e → in the extracellular. Ex_Cluster19_t1pks, no gene assigned.

Genes: SAP1_RS02590, SAP1_RS02680, SAP1_RS02595, SAP1_RS02610, SAP1_RS02555, SAP1_RS02600, SAP1_RS02615, SAP1_RS02605, SAP1_RS03525, SAP1_RS03490, SAP1_RS03550, SAP1_RS03535, SAP1_RS04795, SAP1_RS04850, SAP1_RS04695, SAP1_RS04860, SAP1_RS04765, SAP1_RS04760, SAP1_RS04705, SAP1_RS04720, SAP1_RS04700, SAP1_RS04725, SAP1_RS04825, SAP1_RS04685, SAP1_RS04800, SAP1_RS04680, SAP1_RS04805, SAP1_RS04920, SAP1_RS04620, SAP1_RS04780, SAP1_RS04790, SAP1_RS04655, SAP1_RS04775, SAP1_RS04715, SAP1_RS04710, SAP1_RS04830, SAP1_RS05235, SAP1_RS05230, SAP1_RS05205, SAP1_RS05250, SAP1_RS05195, SAP1_RS05240, SAP1_RS05215, SAP1_RS05210, SAP1_RS05285, SAP1_RS08255, SAP1_RS08260, SAP1_RS08265, SAP1_RS08250, SAP1_RS12435, SAP1_RS12440, SAP1_RS12450, SAP1_RS12430, SAP1_RS12420, SAP1_RS12330, SAP1_RS12410, SAP1_RS12505, SAP1_RS12485, SAP1_RS12360, SAP1_RS12445, SAP1_RS15140, SAP1_RS15075, SAP1_RS15065, SAP1_RS15105, SAP1_RS15100, SAP1_RS15080, SAP1_RS15110, SAP1_RS15090, SAP1_RS15095, SAP1_RS15130